Aminoacyl-tRNA biosynthesis - Paenibacillus sp. 32O-W
KEGG pathway pow00970
Organism: Paenibacillus sp. 32O-W (Prokaryotes > Bacteria > Bacilli > Paenibacillus)
The steps and any description are KEGG's general ones. This genome's genes are matched to them by orthology.
Class: Genetic Information Processing > Translation

Reactions
* L-Asparaginyl-tRNA(Asn) => L-Aspartyl-tRNA(Asn). L-Asparaginyl-tRNA(Asn) + L-Glutamate + Orthophosphate + ADP <=> L-Aspartyl-tRNA(Asn) + L-Glutamine + ATP + H2O (R04212, EC 6.3.5.6). Catalysed by aspartyl-tRNA(Asn)/glutamyl-tRNA(Gln) amidotransferase subunit A: IJ21_42360; aspartyl-tRNA(Asn)/glutamyl-tRNA(Gln) amidotransferase subunit B: IJ21_42350; aspartyl-tRNA(Asn)/glutamyl-tRNA(Gln) amidotransferase subunit C: IJ21_42370.
* L-Glutamate => L-Glutamyl-tRNA(Gln). ATP + L-Glutamate + tRNA(Gln) <=> AMP + Diphosphate + L-Glutamyl-tRNA(Gln) (R03651, EC 6.1.1.24). Catalysed by nondiscriminating glutamyl-tRNA synthetase: IJ21_07230.
* Glutaminyl-tRNA => L-Glutamyl-tRNA(Gln). Glutaminyl-tRNA + L-Glutamate + Orthophosphate + ADP <=> L-Glutamyl-tRNA(Gln) + L-Glutamine + ATP + H2O (R03905, EC 6.3.5.7). Catalysed by aspartyl-tRNA(Asn)/glutamyl-tRNA(Gln) amidotransferase subunit A: IJ21_42360; aspartyl-tRNA(Asn)/glutamyl-tRNA(Gln) amidotransferase subunit B: IJ21_42350; aspartyl-tRNA(Asn)/glutamyl-tRNA(Gln) amidotransferase subunit C: IJ21_42370.
* L-Glutamate => L-Glutamyl-tRNA(Glu). tRNA(Glu) + L-Glutamate + ATP <=> L-Glutamyl-tRNA(Glu) + Diphosphate + AMP (R05578, EC 6.1.1.17, 6.1.1.24). Catalysed by glutamyl-tRNA synthetase: IJ21_22770; nondiscriminating glutamyl-tRNA synthetase: IJ21_07230.

Other genes on the map
* IJ21_02710: tRNA-Ala [K14218]
* IJ21_07060: tRNA-Ala [K14218]
* IJ21_07900: tRNA-Ala [K14218]
* IJ21_35490: tRNA-Ala [K14218]
* IJ21_37610: tRNA-Ala [K14218]
* IJ21_42250: tRNA-Ala [K14218]
* IJ21_01630: tRNA-Arg [K14219]
* IJ21_02535: tRNA-Arg [K14219]
* IJ21_08050: tRNA-Arg [K14219]
* IJ21_15570: tRNA-Arg [K14219]
* IJ21_42090: tRNA-Arg [K14219]
* IJ21_07920: tRNA-Asn [K14220]
* IJ21_11480: tRNA-Asn [K14220]
* IJ21_42230: tRNA-Asn [K14220]
* IJ21_01930: tRNA-Asp [K14221]
* IJ21_32140: tRNA-Asp [K14221]
* IJ21_42180: tRNA-Asp [K14221]
* IJ21_42100: tRNA-Cys [K14222]
* IJ21_07960: tRNA-Gln [K14223]
* IJ21_42120: tRNA-Gln [K14223]
* IJ21_07940: tRNA-Glu [K14224]
* IJ21_11520: tRNA-Glu [K14224]
* IJ21_32150: tRNA-Glu [K14224]
* IJ21_42210: tRNA-Glu [K14224]
* IJ21_08040: tRNA-Gly [K14225]
* IJ21_08070: tRNA-Gly [K14225]
* IJ21_15580: tRNA-Gly [K14225]
* IJ21_42110: tRNA-Gly [K14225]
* IJ21_42130: tRNA-His [K14226]
* IJ21_02720: tRNA-Ile [K14227]
* IJ21_07890: tRNA-Ile [K14227]
* IJ21_42260: tRNA-Ile [K14227]
* IJ21_07980: tRNA-Leu [K14228]
* IJ21_11540: tRNA-Leu [K14228]
* IJ21_20000: tRNA-Leu [K14228]
* IJ21_31060: tRNA-Ser [K14228]
* IJ21_31100: tRNA-Ser [K14228]
* IJ21_32050: tRNA-Ser [K14228]
* IJ21_42080: tRNA-Leu [K14228]
* IJ21_01900: tRNA-Lys [K14229]
* IJ21_07970: tRNA-Lys [K14229]
* IJ21_11530: tRNA-Lys [K14229]
* IJ21_37590: tRNA-Lys [K14229]
* IJ21_01950: tRNA-Met [K14230]
* IJ21_19980: tRNA-Met [K14230]
* IJ21_19990: tRNA-Met [K14230]
* IJ21_42190: tRNA-Met [K14230]
* IJ21_01920: tRNA-Phe [K14231]
* IJ21_42170: tRNA-Phe [K14231]
* IJ21_02570: tRNA-Pro [K14232]
* IJ21_08060: tRNA-Pro [K14232]
* IJ21_23620: tRNA-Pro [K14232]
* IJ21_02620: tRNA-Ser [K14233]
* IJ21_03710: tRNA-Ser [K14233]
* IJ21_11490: tRNA-Ser [K14233]
* IJ21_42220: tRNA-Ser [K14233]
* IJ21_07930: tRNA-Thr [K14234]
* IJ21_42160: tRNA-Thr [K14234]
* IJ21_47710: tRNA-Thr [K14234]
* IJ21_42140: tRNA-Trp [K14235]
* IJ21_01910: tRNA-Tyr [K14236]
* IJ21_42150: tRNA-Tyr [K14236]
* IJ21_01940: tRNA-Val [K14237]
* IJ21_07950: tRNA-Val [K14237]
* IJ21_20070: tRNA-Val [K14237]
* IJ21_42200: tRNA-Val [K14237]
